# Phosphatidylcholine Biosynthesis PC(20:0/22:2(13Z,16Z)) (SMP0080722, PW081738)

Organism: Bos taurus
Category: Metabolic

## Summary
Phosphatidylcholines (PC) are a class of phospholipids that incorporate a phosphocholine headgroup into a diacylglycerol backbone. They are the most abundant phospholipid in eukaryotic cell membranes and has both structural and signalling roles. In eukaryotes, there exist two phosphatidylcholine biosynthesis pathways: the Kennedy pathway and the methylation pathway. The Kennedy pathway begins with the direct phosphorylation of free choline into phosphocholine followed by conversion into CDP-choline and subsequently phosphatidylcholine. It is the major synthesis route in animals. The methylation pathway involves the 3 successive methylations of phosphatidylethanolamine to form phosphatidylcholine. The first reaction of the Kennedy pathway involves the cytosol-localized enzyme choline/ethanolamine kinase catalyzing the conversion of choline into phosphocholine. Second, choline-phosphate cytidylyltransferase, localized to the endoplasmic reticulum membrane, catalyzes the conversion of phosphocholine to CDP-choline. Last, choline/ethanolaminephosphotransferase catalyzes phosphatidylcholine biosynthesis from CDP-choline. It requires either magnesium or manganese ions as cofactors. A parallel Kennedy pathway forms phosphatidylethanolamine from ethanolamine - the only difference being a different enzyme, ethanolamine-phosphate cytidylyltransferase, catalyzing the second step. Phosphatidylethanolamine is also synthesized from phosphatidylserine in the mitochondrial membrane by phosphatidylserine decarboxylase. Phosphatidylethanolamine funnels into the methylation pathway in which phosphatidylethanolamine N-methyltransferase (PEMT) then catalyzes three sequential N-methylation steps to convert phosphatidylethanolamine to phosphatidylcholine. PEMT uses S-adenosyl-L-methionine as a methyl donor.

## Proteins
Phosphatidylethanolamine N-methyltransferase (PEMT, Q7YRH6); Phosphatidylserine decarboxylase proenzyme, mitochondrial (PISD, Q58DH2); Ethanolamine-phosphate cytidylyltransferase (PCYT2, Q5EA75); Choline kinase alpha (CHKA, F1MI39); Ethanolaminephosphotransferase 1 (SELENOI, Q17QM4)

## Metabolites
Adenosine diphosphate; Adenosine triphosphate; CDP-Choline; CDP-Ethanolamine; Carbon dioxide; Choline; Cytidine monophosphate; Cytidine triphosphate; DG(20:0/22:2(13Z,16Z)/0:0); Ethanolamine; Hydrogen Ion; O-Phosphoethanolamine; PC(20:0/22:2(13Z,16Z)); PE(20:0/22:2(13Z,16Z)); PE-NMe(20:0/22:2(13Z,16Z)); PE-NMe2(20:0/22:2(13Z,16Z)); PS(20:0/22:2(13Z,16Z)); Phosphorylcholine; Pyrophosphate; S-Adenosylhomocysteine; S-Adenosylmethionine

## Reactions
1. PS(20:0/22:2(13Z,16Z)) => PE(20:0/22:2(13Z,16Z)) + Carbon dioxide; catalyst: Phosphatidylserine decarboxylase proenzyme, mitochondrial (PISD)
2. Transport: PE(20:0/22:2(13Z,16Z)) [Mitochondrial Inner Membrane] => PE(20:0/22:2(13Z,16Z)) [Mitochondrial membrane]
3. Transport: PE(20:0/22:2(13Z,16Z)) [Endoplasmic Reticulum Membrane] => PE(20:0/22:2(13Z,16Z)) [Mitochondrial membrane]
4. PE(20:0/22:2(13Z,16Z)) + S-Adenosylmethionine => S-Adenosylhomocysteine + PE-NMe(20:0/22:2(13Z,16Z)); catalyst: Phosphatidylethanolamine N-methyltransferase (PEMT)
5. PE-NMe(20:0/22:2(13Z,16Z)) + S-Adenosylmethionine => S-Adenosylhomocysteine + PE-NMe2(20:0/22:2(13Z,16Z)); catalyst: Phosphatidylethanolamine N-methyltransferase (PEMT); EC 2.1.1.71
6. PE-NMe2(20:0/22:2(13Z,16Z)) + S-Adenosylmethionine => S-Adenosylhomocysteine + PC(20:0/22:2(13Z,16Z)); catalyst: Phosphatidylethanolamine N-methyltransferase (PEMT); EC 2.1.1.71
7. Transport: PC(20:0/22:2(13Z,16Z)) [Endoplasmic Reticulum Membrane] => PC(20:0/22:2(13Z,16Z)) [Mitochondrial membrane]
8. Ethanolamine + Adenosine triphosphate => Adenosine diphosphate + Hydrogen Ion + O-Phosphoethanolamine; catalyst: Choline kinase alpha (CHKA); EC 2.7.1.82
9. Cytidine triphosphate + O-Phosphoethanolamine => CDP-Ethanolamine + Pyrophosphate; catalyst: Ethanolamine-phosphate cytidylyltransferase (PCYT2); EC 2.7.7.14
10. CDP-Ethanolamine + DG(20:0/22:2(13Z,16Z)/0:0) => Cytidine monophosphate + PE(20:0/22:2(13Z,16Z)); catalyst: Ethanolaminephosphotransferase 1 (SELENOI)
11. Choline + Adenosine triphosphate => Adenosine diphosphate + Phosphorylcholine; catalyst: Choline kinase alpha (CHKA)
12. Cytidine triphosphate + Phosphorylcholine => CDP-Choline + Pyrophosphate; catalyst: Ethanolamine-phosphate cytidylyltransferase (PCYT2); EC 2.7.7.15
13. DG(20:0/22:2(13Z,16Z)/0:0) + CDP-Choline => Cytidine monophosphate + Hydrogen Ion + PC(20:0/22:2(13Z,16Z)); catalyst: Ethanolaminephosphotransferase 1 (SELENOI)